One subsystem of akk_GCF_000020225.1 (Zhangjyfree/fast-mic-manuscript), a genome-scale metabolic model of an organism or community that the file does not name: 4 reactions and 1 gene.

1. hydrogen-peroxide:hydrogen-peroxide oxidoreductase, EC 1.11.1.6, 1.11.1.21
   2 H2O2 -> 2 H2O + O2  (cytosol)
   Genes: NC_010655_1_2080

2. methanol:hydrogen-peroxide oxidoreductase, EC 1.11.1.6, 1.11.1.21
   H2O2 + Methanol -> 2 H2O + Formaldehyde  (cytosol)
   Genes: NC_010655_1_2080

3. Hydorogen-peroxide:hydrogen-peroxide oxidoreductase, EC 1.11.1.6, 1.11.1.21
   3 O2 + 2 3-Hydroxyanthranilate -> 3 H2O2 + Cinnavalininate  (cytosol)
   Genes: NC_010655_1_2080

4. Hydorogen-peroxide:hydrogen-peroxide oxidoreductase, EC 1.11.1.6, 1.11.1.21
   4 O2 + 2 3-Hydroxyanthranilate -> 2 H+ + 2 H2O2 + Cinnavalininate + 2 O2-  (cytosol)
   Genes: NC_010655_1_2080

Subsystem: superoxide radicals degradation